SRR9220446.asm1 (Gibbons-Lab/2021_microbiome_course_data): Histidine metabolism
Organism: an organism or community that the file does not name
13 reactions and 14 genes.
The model file names no subsystems; reactions are grouped by the subsystem or pathway that their identifiers have in BiGG, VMH, KEGG or MetaCyc, so a group may be only a fragment of its pathway.

- ATP + Alpha-D-Ribose 5-phosphate <-> AMP + H+ + 5-Phospho-alpha-D-ribose 1-diphosphate in the cytosol. Phosphoribosylpyrophosphate synthetase (EC 2.7.6.1), encoded by k141_19_125 or k141_22_43.
- ATP + 5-Phospho-alpha-D-ribose 1-diphosphate -> Diphosphate + 1-(5-Phosphoribosyl)-ATP in the cytosol. ATP phosphoribosyltransferase (EC 2.4.2.17), encoded by k141_64_57.
- H2O + 1-(5-Phosphoribosyl)-ATP -> H+ + Diphosphate + 1-(5-Phosphoribosyl)-AMP in the cytosol. Phosphoribosyl-ATP pyrophosphatase (EC 3.6.1.31), encoded by k141_111_385 or k141_64_58 or k141_64_64.
- H2O + 1-(5-Phosphoribosyl)-AMP -> 1-(5-Phosphoribosyl)-5-[(5-phosphoribosylamino)methylideneamino]imidazole-4-carboxamide in the cytosol. Phosphoribosyl-AMP cyclohydrolase (EC 3.5.4.19), encoded by k141_64_58 or k141_64_64.
- 1-(5-Phosphoribosyl)-5-[(5-phosphoribosylamino)methylideneamino]imidazole-4-carboxamide <-> 5-[(5-phospho-1-deoxyribulos-1-ylamino)methylideneamino]-1-(5-phosphoribosyl)imidazole-4-carboxamide in the cytosol. 1-(5-phosphoribosyl)-5-[(5-phosphoribosylamino)methylideneamino)imidazole-4-carboxamide isomerase (EC 5.3.1.16), encoded by k141_64_62.
- L-Glutamine + 5-[(5-phospho-1-deoxyribulos-1-ylamino)methylideneamino]-1-(5-phosphoribosyl)imidazole-4-carboxamide -> 5-Amino-1-(5-Phospho-D-ribosyl)imidazole-4-carboxamide + D-erythro-1-(Imidazol-4-yl)glycerol 3-phosphate + L-Glutamate + H+ in the cytosol. Imidazole-glycerol-3-phosphate synthase (EC 2.4.2.-, 4.1.3.-), encoded by k141_64_61 or k141_64_63 or (k141_64_61 and k141_64_63).
- D-erythro-1-(Imidazol-4-yl)glycerol 3-phosphate -> H2O + 3-(Imidazol-4-yl)-2-oxopropyl phosphate in the cytosol. Imidazoleglycerol-phosphate dehydratase (EC 4.2.1.19), encoded by k141_64_60.
- L-Glutamate + 3-(Imidazol-4-yl)-2-oxopropyl phosphate -> 2-Oxoglutarate + L-Histidinol phosphate in the cytosol. Histidinol-phosphate transaminase (EC 2.6.1.9), encoded by k141_113_115 or k141_34_238 or k141_64_59.
- H2O + L-Histidinol phosphate -> L-Histidinol + Phosphate in the cytosol. Histidinol-phosphatase (EC 3.1.3.15), encoded by k141_113_271 or k141_64_60.
- H2O + L-Histidinol + 2 NAD+ -> 3 H+ + L-Histidine + 2 NADH in the cytosol. Histidinol dehydrogenase, cytosol (EC 1.1.1.23), encoded by k141_64_58.
- H2O + L-Histidinol + 2 NAD+ -> 3 H+ + L-Histidine + 2 NADH in the cytosol. Histidinol dehydrogenase (EC 1.1.1.23), encoded by k141_64_58.
- L-Histidinol + NAD+ <-> H+ + L-histidinal + NADH in the cytosol. Histidinol dehydrogenase step (Histidinal forming), encoded by k141_64_58.
- H2O + L-histidinal + NAD+ -> 2 H+ + L-Histidine + NADH in the cytosol. Histidinol dehydrogenase (histidine forming), encoded by k141_64_58.